One subsystem of 908337.3 (emmamglass/ProbioticsAndWomensHealth), a genome-scale metabolic model of Eremococcus coleocola ACS-139-V-Col8: 9 reactions and 9 genes.
The model file names no subsystems; reactions are grouped by the subsystem or pathway that their identifiers have in BiGG, VMH, KEGG or MetaCyc, so a group may be only a fragment of its pathway.
The model names genes by KEGG entries, such as ahg:AHOG_18560. These are probably homologs, not this organism's own genes.

1. CoA:apo-[acyl-carrier-protein] pantetheinephosphotransferase, EC 2.7.8.-, 2.7.8.7
   apo-ACP + CoA ⇌ Adenosine 3-5-bisphosphate + ACP  (cytosol)
   Genes: ahg:AHOG_18560 or adc:FOC79_06535

2. (R)-Pantoate:NADP+ 2-oxidoreductase, EC 1.1.1.169
   Pantoate + NADP ⇌ 2-Dehydropantoate + NADPH + H+  (cytosol)
   Genes: sdz:Asd1617_00381 or sagi:MSA_14720

3. ATP:pantothenate 4'-phosphotransferase, EC 2.7.1.33, 2.7.1.34
   Pantetheine + ATP ⇌ Phosphopantetheine + ADP + H+  (cytosol)
   Genes: abae:CL176_10710 or piv:NCTC13079_01332

4. Pantetheine-Phosphate Adenylyltransferase, EC 2.7.7.3
   Phosphopantetheine + ATP → Dephospho-CoA + PPi  (cytosol)
   Genes: abae:CL176_03810

5. Dephospho-Coa Kinase, EC 2.7.1.24
   ATP + Dephospho-CoA → ADP + CoA + H+  (cytosol)
   Genes: adc:FOC79_06170

6. ATP:pantothenate 4'-phosphotransferase, EC 2.7.1.33
   PAN + ATP ⇌ 4-phosphopantothenate + ADP + H+  (cytosol)
   Genes: abae:CL176_10710 or piv:NCTC13079_01332

7. (R)-4'-Phosphopantothenate:L-Cysteine Ligase, EC 6.3.2.5
   4-phosphopantothenate + CTP + L-Cysteine → PPi + CMP + 2 H+ + (R)-4'-Phosphopantothenoyl-L-cysteine  (cytosol)
   Genes: ped:ING2D1G_0590

8. ATP:pantothenate 4'-phosphotransferase, EC 2.7.1.33
   N-Pantothenoylcysteine + ATP ⇌ (R)-4'-Phosphopantothenoyl-L-cysteine + ADP + H+  (cytosol)
   Genes: abae:CL176_10710 or piv:NCTC13079_01332

9. N-[(R)-4'-Phosphopantothenoyl]-L-cysteine carboxy-lyase, EC 4.1.1.36
   (R)-4'-Phosphopantothenoyl-L-cysteine + H+ → CO2 + Phosphopantetheine  (cytosol)
   Genes: ped:ING2D1G_0590

Subsystem: Pantothenate and CoA biosynthesis